One subsystem of Lactobacillus casei BL23 (Tjmoutinho/Lactobacillus), a genome-scale metabolic model of Lacticaseibacillus casei BL23: 4 reactions and 2 genes.
The model file names no subsystems; reactions are grouped by the subsystem or pathway that their identifiers have in BiGG, VMH, KEGG or MetaCyc, so a group may be only a fragment of its pathway.

1. 5,6,7,8-tetrahydrobiopterin:NAD+ oxidoreductase, EC 1.5.1.34, 1.6.99.7
   NADH + H+ + Dihydrobiopterin <=> NAD + Tetrahydrobiopterin  (cytosol)
   Genes: 543734_._4_._peg_._1554

2. 5,6,7,8-tetrahydrobiopterin:NADP+ oxidoreductase, EC 1.5.1.34
   NADPH + H+ + Dihydrobiopterin <=> NADP + Tetrahydrobiopterin  (cytosol)
   Genes: 543734_._4_._peg_._1554

3. 7,8-dihydropteroate:L-glutamate ligase (ADP-forming), EC 6.3.2.12, 6.3.2.17
   ATP + L-Glutamate + Dihydropteroate => ADP + Phosphate + H+ + Dihydrofolate  (cytosol)
   Genes: 543734_._4_._peg_._1387 and 543734_._4_._peg_._1387

4. Tetrahydrofolate:L-glutamate gamma-ligase (ADP-forming), EC 6.3.2.17
   ATP + L-Glutamate + Tetrahydrofolate => ADP + Phosphate + H+ + THF-L-glutamate  (cytosol)
   Genes: 543734_._4_._peg_._1387 and 543734_._4_._peg_._1387

Subsystem: Folate biosynthesis